CP070982 (sDiegoMart/coralme): Valine, leucine, and isoleucine metabolism
Organism: an organism or community that the file does not name
17 reactions and 15 genes.
The model file names no subsystems; reactions are grouped by the subsystem or pathway that their identifiers have in BiGG, VMH, KEGG or MetaCyc, so a group may be only a fragment of its pathway.

1. 3-hydroxyisobutyryl-CoA hydrolase, EC 3.1.2.4
   H2O + (S)-3-Hydroxyisobutyryl-CoA → H+ + CoA + 3-Hydroxy-2-methylpropanoate  (cytosol)

2. Acetolactate synthase, EC 2.2.1.6
   H+ + 2 Pyruvate → CO2 + (S)-2-Acetolactate  (cytosol)
   Genes: G_PA14_09820 [JYG34_06150] or (G_PA14_62150 [JYG34_22275] and G_PA14_62160 [JYG34_22280])

3. Ketol-acid reductoisomerase (2,3-dihydroxy-3-methylbutanoate), EC 1.1.1.383, 1.1.1.86
   NADP+ + (R)-2,3-Dihydroxy-3-methylbutanoate ⇌ H+ + NADPH + (S)-2-Acetolactate  (cytosol)
   Genes: G_PA14_62130 [JYG34_22270]

4. Acyl CoA dehydrogenase  isobutyryl CoA, EC 1.3.99.2
   O2 + 2 Isobutyryl-CoA → 2 H2O + 2 2-Methylprop-2-enoyl-CoA  (cytosol)
   Genes: G_PA14_30500 [JYG34_13305] or G_PA14_31540 [JYG34_16950]

5. Dihydroxy-acid dehydratase (2,3-dihydroxy-3-methylbutanoate), EC 4.2.1.9
   (R)-2,3-Dihydroxy-3-methylbutanoate → H2O + 3-Methyl-2-oxobutanoate  (cytosol)
   Genes: G_PA14_04630 [JYG34_01285]

6. 2-isopropylmalate synthase, EC 2.3.3.13
   H2O + 3-Methyl-2-oxobutanoate + Acetyl-CoA → H+ + CoA + 3-Carboxy-3-hydroxy-4-methylpentanoate  (cytosol)
   Genes: G_PA14_15030 [JYG34_20900]

7. 2-isopropylmalate hydratase, EC 4.2.1.33, 4.2.1.35
   H2O + 2-Isopropylmaleate ⇌ 3-Carboxy-3-hydroxy-4-methylpentanoate  (cytosol)
   Genes: G_PA14_23750 [JYG34_07880] and G_PA14_23760 [JYG34_07885]

8. Valine transaminase, EC 2.6.1.42, 2.6.1.6
   2-Oxoglutarate + L-Valine ⇌ L-Glutamate + 3-Methyl-2-oxobutanoate  (cytosol)
   Genes: G_PA14_66260 [PA14_66260]

9. Isoleucine transaminase, EC 2.6.1.42
   2-Oxoglutarate + L-Isoleucine ⇌ L-Glutamate + (S)-3-Methyl-2-oxopentanoate  (cytosol)
   Genes: G_PA14_66260 [PA14_66260]

10. Leucine transaminase (irreversible), EC 2.6.1.42, 2.6.1.6, 2.6.1.67
   L-Glutamate + 4-Methyl-2-oxopentanoate → 2-Oxoglutarate + L-Leucine  (cytosol)
   Genes: G_PA14_66260 [PA14_66260]

11. 3-isopropylmalate dehydrogenase, EC 1.1.1.85
   NAD+ + 3-Carboxy-2-hydroxy-4-methylpentanoate → H+ + NADH + 3-Carboxy-4-methyl-2-oxopentanoate  (cytosol)
   Genes: G_PA14_23790 [JYG34_07890]

12. 2-Oxo-4-methyl-3-carboxypentanoate decarboxylation, EC 1.1.1.85
   H+ + 3-Carboxy-4-methyl-2-oxopentanoate → CO2 + 4-Methyl-2-oxopentanoate  (cytosol)
   Genes: G_PA_s0001 [PA_s0001]

13. 3-isopropylmalate dehydratase, EC 4.2.1.33, 4.2.1.35
   3-Carboxy-2-hydroxy-4-methylpentanoate ⇌ H2O + 2-Isopropylmaleate  (cytosol)
   Genes: G_PA14_23750 [JYG34_07880] and G_PA14_23760 [JYG34_07885]

14. L-threonine deaminase, EC 4.3.1.19
   L-Threonine → Ammonium + 2-Oxobutanoate  (cytosol)
   Genes: G_PA14_04320 [JYG34_24725] or G_PA14_04320 [JYG34_24725] or G_PA14_53260 [JYG34_19060]

15. 2-aceto-2-hydroxybutanoate synthase, EC 2.2.1.6
   H+ + Pyruvate + 2-Oxobutanoate → CO2 + (S)-2-Aceto-2-hydroxybutanoate  (cytosol)
   Genes: G_PA14_09820 [JYG34_06150] or (G_PA14_62150 [JYG34_22275] and G_PA14_62160 [JYG34_22280])

16. Ketol-acid reductoisomerase (2-Acetolactate), EC 1.1.1.86
   H+ + NADPH + (S)-2-Aceto-2-hydroxybutanoate ⇌ NADP+ + (R)-2,3-Dihydroxy-3-methylpentanoate  (cytosol)
   Genes: G_PA14_62130 [JYG34_22270]

17. Dihydroxy-acid dehydratase (2,3-dihydroxy-3-methylpentanoate), EC 4.2.1.9, 4.2.1.96
   (R)-2,3-Dihydroxy-3-methylpentanoate → H2O + (S)-3-Methyl-2-oxopentanoate  (cytosol)
   Genes: G_PA14_04630 [JYG34_01285]

Genes: G_PA14_09820, G_PA14_62150, G_PA14_62160, G_PA14_30500, G_PA14_31540, G_PA14_04630, G_PA14_66260, G_PA14_23790, G_PA14_23750, G_PA14_23760, G_PA14_15030, G_PA14_62130, G_PA_s0001, G_PA14_04320, G_PA14_53260